Biotin metabolism in Escherichia coli KTE114
Subsystem of AGORA2 Escherichia coli KTE114, a genome-scale metabolic model of Escherichia coli KTE114, version 2.01. It holds 17 reactions and 9 genes.

1. 8-amino-7-oxononanoate synthase, EC 2.3.1.47
   L-alanine + proton + Pimeloyl-CoA ⇌ 8-Amino-7-oxononanoate + Carbon dioxide + Coenzyme A  (cytosol)

2. adenosylmethionine-8-amino-7-oxononanoate transaminase, EC 2.6.1.62
   8-Amino-7-oxononanoate + S-Adenosyl-L-methionine ⇌ S-Adenosyl-4-methylthio-2-oxobutanoate + 7,8-Diaminononanoate  (cytosol)
   Genes: 1169321.3.2651.peg

3. dethiobiotin synthase, EC 6.3.3.3
   ATP + Carbon dioxide + 7,8-Diaminononanoate → ADP + Dethiobiotin + 3 proton + hydrogenphosphate  (cytosol)
   Genes: 1169321.3.2655.peg or 1169321.3.3294.peg

4. Biotin synthase, EC 2.8.1.6
   S-Adenosyl-L-methionine + Dethiobiotin + Sulfur → Biotin + 5-Deoxyadenosine + proton + L-methionine  (cytosol)
   Genes: 1169321.3.2652.peg

5. Biotin sulfoxide reductase, EC 1.-.-.-
   d-biotin d-sulfoxide + proton + Nicotinamide adenine dinucleotide - reduced → Biotin + Water + Nicotinamide adenine dinucleotide  (cytosol)
   Genes: WC5_RS14060

6. Biotin sulfoxide reductase, EC 1.-.-.-
   d-biotin d-sulfoxide + proton + Nicotinamide adenine dinucleotide phosphate - reduced → Biotin + Water + Nicotinamide adenine dinucleotide phosphate  (cytosol)
   Genes: WC5_RS14060

7. biotin-carboxyl-carrier-protein:carbon-dioxide ligase (ADP-forming)
   Holocarboxylase (biotin covalent bound to Lys residue of apoC) + ATP + Bicarbonate → ADP + Carboxybiotin-carboxyl-carrier protein + proton + hydrogenphosphate  (cytosol)
   Genes: WC5_RS12635 and unknown gene and WC5_RS16075 and WC5_RS12640

8. Malonyl-CoA methyltransferase BioC, EC 2.1.1.197
   S-Adenosyl-L-methionine + Malonyl-CoA → S-Adenosyl-L-homocysteine + Malonyl-CoA methyl ester  (cytosol)

9. Malonyl-CoA condensation catalyzed by FabH
   proton + Malonyl-[acyl-carrier protein] + Malonyl-CoA methyl ester → 3-ketoglutaryl-ACP methyl ester + Carbon dioxide + Coenzyme A  (cytosol)

10. 3-ketoacyl-ACP-reductase (FabG)
   3-ketoglutaryl-ACP methyl ester + proton + Nicotinamide adenine dinucleotide phosphate - reduced → 3-hydroxyglutaryl-ACP methyl ester + Nicotinamide adenine dinucleotide phosphate  (cytosol)

11. 3-hydroxyacyl-ACP-dehydratase (FabZ)
   3-hydroxyglutaryl-ACP methyl ester → Enoylglutaryl-ACP methyl ester + Water  (cytosol)

12. Enoyl-ACP-reductase (FabI)
   Enoylglutaryl-ACP methyl ester + proton + Nicotinamide adenine dinucleotide phosphate - reduced → Glutaryl-ACP methyl ester + Nicotinamide adenine dinucleotide phosphate  (cytosol)

13. Glutaryl-ACP condensation catalyzed by FabB or FabF
   Glutaryl-ACP methyl ester + proton + Malonyl-[acyl-carrier protein] → 3-ketopimeloyl-ACP methyl ester + acyl carrier protein + Carbon dioxide  (cytosol)

14. 3-ketoacyl-ACP-reductase (FabG)
   3-ketopimeloyl-ACP methyl ester + proton + Nicotinamide adenine dinucleotide phosphate - reduced → 3-hydroxypimeloyl-ACP methyl ester + Nicotinamide adenine dinucleotide phosphate  (cytosol)

15. 3-hydroxyacyl-ACP-dehydratase (FabZ)
   3-hydroxypimeloyl-ACP methyl ester → Enoylpimeloyl-ACP methyl ester + Water  (cytosol)

16. Enoyl-ACP-reductase (FabI)
   Enoylpimeloyl-ACP methyl ester + proton + Nicotinamide adenine dinucleotide phosphate - reduced → Nicotinamide adenine dinucleotide phosphate + Pimeloyl-ACP methyl ester  (cytosol)

17. Cleavage of ester from pimeloyl-ACP methyl ester (BioH), EC 3.1.1.85
   Water + Pimeloyl-ACP methyl ester → proton + methanol + Pimeloyl-ACP  (cytosol)
   Genes: 1169321.3.1645_4.peg

Genes: 1169321.3.2651.peg, WC5_RS14060, WC5_RS12635, WC5_RS16075, WC5_RS12640, 1169321.3.2652.peg, 1169321.3.2655.peg, 1169321.3.3294.peg, 1169321.3.1645_4.peg